One subsystem of AGORA2 Bacillus thuringiensis BMB171, a genome-scale metabolic model of Bacillus thuringiensis BMB171, version 2.01: 10 reactions and 13 genes.

- L-Glutamate 1-semialdehyde <-> 5-Amino-4-oxopentanoate in the cytosol. glutamate-1-semialdehyde aminotransferase (EC 5.4.3.8), encoded by BMB171_RS02670 or BMB171_RS22240.
- 2 5-Amino-4-oxopentanoate -> 2 Water + proton + Porphobilinogen in the cytosol. Porphobilinogen Synthase (EC 4.2.1.24), encoded by BMB171_RS22245.
- Water + 4 Porphobilinogen -> Hydroxymethylbilane + 4 Ammonium in the cytosol. Hydroxymethylbilane Synthase (EC 2.5.1.61, 4.3.1.8), encoded by BMB171_RS22255.
- Hydroxymethylbilane -> Water + Uroporphyrinogen III in the cytosol. Uroporphyrinogen-Iii Synthase (EC 4.2.1.75), encoded by BMB171_RS22250 or BMB171_RS10580.
- 4 proton + Uroporphyrinogen III -> 4 Carbon dioxide + Coproporphyrinogen III in the cytosol. Uroporphyrinogen Decarboxylase (Uroporphyrinogen Iii) (EC 4.1.1.37), encoded by BMB171_RS05460.
- Coproporphyrinogen III + 2 proton + O2 -> 2 Carbon dioxide + 2 Water + Protoporphyrinogen IX in the cytosol. Coproporphyrinogen Oxidase (O2 Required) (EC 1.3.3.3), encoded by BMB171_RS21535.
- 3 O2 + 2 Protoporphyrinogen IX -> 6 Water + 2 Protoporphyrin in the cytosol. protoporphyrin hydrolase (EC 1.3.3.4), encoded by BMB171_RS11650 or BMB171_RS05470.
- Fe2+ + Protoporphyrin -> 2 proton + Protoheme in the cytosol. Ferrochelatase, Cytosol, encoded by BMB171_RS05465 or BMB171_RS05865.
- Farnesyl diphosphate + Water + Protoheme -> Heme O + Diphosphate in the cytosol. Heme O synthase (EC 2.5.1.-), encoded by BMB171_RS19565.
- UroporphyrinogenI + 4 proton -> 4 Carbon dioxide + Coproporphyrinogen I in the cytosol. uroporphyrinogen decarboxylase (uroporphyrinogen I) (EC 4.1.1.37), encoded by BMB171_RS05460.

Subsystem: Heme synthesis